Pentose and glucuronate interconversions in Lactiplantibacillus paraplantarum
Subsystem of Lactobacillus paraplantarum strain CRL 1905 (Tjmoutinho/Lactobacillus), a genome-scale metabolic model of Lactiplantibacillus paraplantarum. It holds 11 reactions and 13 genes.
The model file names no subsystems; reactions are grouped by the subsystem or pathway that their identifiers have in BiGG, VMH, KEGG or MetaCyc, so a group may be only a fragment of its pathway.

reaction | equation | compartment | EC | gene rule | PMID
Xylitol:NAD+ 2-oxidoreductase (D-xylulose-forming) | NAD + Xylitol <=> NADH + H+ + D-Lyxulose | cytosol | 1.1.1.9 | 60520_._4_._peg_._208 | -
ATP:D-ribulose 5-phosphotransferase | ATP + D-Ribulose <=> ADP + H+ + D-Ribulose5-phosphate | cytosol | 2.7.1.16, 2.7.1.47 | 60520_._4_._peg_._1062 or 60520_._4_._peg_._355 | -
rxn05122 | H2O + Digalacturonate <=> 2 D-Galacturonate | cytosol | 3.2.1.67 | 60520_._4_._peg_._490 | -
2-Dehydro-3-deoxy-D-gluconate:NAD+ 5-oxidoreductase | NAD + 2-keto-3-deoxygluconate <=> NADH + H+ + 2,5-Diketo-3-deoxy-D-gluconate | cytosol | 1.1.1.125, 1.1.1.127 | 60520_._4_._peg_._1019 or 60520_._4_._peg_._1019 | -
ATP:L-xylulose 1-phosphotransferase | ATP + L-Lyxulose <=> ADP + H+ + L-Xylulose 1-phosphate | cytosol | 2.7.1.5 | 60520_._4_._peg_._1097 | -
L-xylulose 1-phosphate glycolaldehyde-lyase (glycerone-phosphate-forming) | L-Xylulose 1-phosphate <=> Glycerone-phosphate + Glycolaldehyde | cytosol | 4.1.2.19 | 60520_._4_._peg_._1056 | -
L-Arabitol:NADP+ 1-oxidoreductase | NADP + L-Lyxitol <=> NADPH + H+ + L-Arabinose | cytosol | 1.1.1.21 | 60520_._4_._peg_._1606 or 60520_._4_._peg_._333 | -
L-Arabinose aldose-ketose-isomerase | L-Arabinose <=> L-Ribulose | cytosol | 5.3.1.4 | 60520_._4_._peg_._1060 | -
ATP:L-ribulose 5-phosphotransferase | ATP + L-Ribulose <=> ADP + H+ + L-ribulose-5-phosphate | cytosol | 2.7.1.16 | 60520_._4_._peg_._1062 | -
L-ribulose-5-phosphate 4-epimerase | L-ribulose-5-phosphate <=> D-Xylulose5-phosphate | cytosol | 5.1.3.4 | 60520_._4_._peg_._1061 | -
L-ribulose-5-phosphate 3-epimerase | L-ribulose-5-phosphate <=> L-Xylulose 5-phosphate | cytosol | 5.-.-.-, 5.1.3.1, 5.1.3.22 | 60520_._4_._peg_._1007 or 60520_._4_._peg_._1497 | -

Genes: 60520_._4_._peg_._208, 60520_._4_._peg_._1061, 60520_._4_._peg_._1062, 60520_._4_._peg_._355, 60520_._4_._peg_._1060, 60520_._4_._peg_._490, 60520_._4_._peg_._1019, 60520_._4_._peg_._1097, 60520_._4_._peg_._1007, 60520_._4_._peg_._1497, 60520_._4_._peg_._1606, 60520_._4_._peg_._333, 60520_._4_._peg_._1056